# Citrate cycle (TCA cycle) - Enterococcus faecalis Symbioflor 1
KEGG pathway efs00020
Organism: Enterococcus faecalis Symbioflor 1 (Prokaryotes > Bacteria > Bacilli > Enterococcus)
The steps and any description are KEGG's general ones. This genome's genes are matched to them by orthology.
Class: Metabolism > Carbohydrate metabolism

The citrate cycle (TCA cycle, Krebs cycle) is an important aerobic pathway for the final steps of the oxidation of carbohydrates and fatty acids. The cycle starts with acetyl-CoA, the activated form of acetate, derived from glycolysis and pyruvate oxidation for carbohydrates and from beta oxidation of fatty acids. The two-carbon acetyl group in acetyl-CoA is transferred to the four-carbon compound of oxaloacetate to form the six-carbon compound of citrate. In a series of reactions two carbons in citrate are oxidized to CO2 and the reaction pathway supplies NADH for use in the oxidative phosphorylation and other metabolic processes. The pathway also supplies important precursor metabolites including 2-oxoglutarate. At the end of the cycle the remaining four-carbon part is transformed back to oxaloacetate. According to the genome sequence data, many organisms seem to lack genes for the full cycle, but contain genes for specific segments.

Pyruvate oxidation, pyruvate => acetyl-CoA (module M00307, complete in this genome)
1. Pyruvate + Thiamin diphosphate => 2-(alpha-Hydroxyethyl)thiamine diphosphate. Pyruvate + Thiamin diphosphate <=> 2-(alpha-Hydroxyethyl)thiamine diphosphate + CO2 (R00014, EC 1.2.4.1). Catalysed by pyruvate dehydrogenase E1 component subunit alpha: pdhA (EFS1_1172); pyruvate dehydrogenase E1 component subunit beta: pdhB (EFS1_1173).
2. 2-(alpha-Hydroxyethyl)thiamine diphosphate + Enzyme N6-(lipoyl)lysine <=> [Dihydrolipoyllysine-residue acetyltransferase] S-acetyldihydrolipoyllysine + Thiamin diphosphate (R03270, EC 1.2.4.1). Catalysed by pyruvate dehydrogenase E1 component subunit alpha: pdhA; pyruvate dehydrogenase E1 component subunit beta: pdhB.
3. [Dihydrolipoyllysine-residue acetyltransferase] S-acetyldihydrolipoyllysine <=> Acetyl-CoA + Enzyme N6-(dihydrolipoyl)lysine. Acetyl-CoA + Enzyme N6-(dihydrolipoyl)lysine <=> CoA + [Dihydrolipoyllysine-residue acetyltransferase] S-acetyldihydrolipoyllysine (R02569, EC 2.3.1.12). Catalysed by pyruvate dehydrogenase E2 component (dihydrolipoyllysine-residue acetyltransferase): pdhC (EFS1_1174).
- Alternative to steps 1-3: Pyruvate => Acetyl-CoA. Pyruvate + CoA + NAD+ <=> Acetyl-CoA + CO2 + NADH + H+ (R00209, EC 1.2.1.104). Catalysed by pyruvate dehydrogenase E1 component subunit alpha: pdhA; pyruvate dehydrogenase E1 component subunit beta: pdhB; dihydrolipoyl dehydrogenase: pdhD (EFS1_1175), bkdD (EFS1_1417); pyruvate dehydrogenase E2 component (dihydrolipoyllysine-residue acetyltransferase): pdhC. Alternatively: 2 Reduced ferredoxin + Acetyl-CoA + CO2 + 2 H+ <=> 2 Oxidized ferredoxin + Pyruvate + CoA (R01196, EC 1.2.7.1). Catalysed by pyruvate-ferredoxin/flavodoxin oxidoreductase: EFS1_1758, EFS1_2037. Alternatively: Pyruvate + CoA + Oxidized flavodoxin <=> Acetyl-CoA + CO2 + Reduced flavodoxin (R10866, EC 1.2.8.1). Catalysed by pyruvate-ferredoxin/flavodoxin oxidoreductase: EFS1_1758, EFS1_2037.
4. Enzyme N6-(dihydrolipoyl)lysine <=> Enzyme N6-(lipoyl)lysine. Enzyme N6-(dihydrolipoyl)lysine + NAD+ <=> Enzyme N6-(lipoyl)lysine + NADH + H+ (R07618, EC 1.8.1.4). Catalysed by dihydrolipoyl dehydrogenase: pdhD, bkdD.

Further reactions
- Pyruvate => Oxaloacetate. ATP + Pyruvate + HCO3- <=> ADP + Orthophosphate + Oxaloacetate (R00344, EC 6.4.1.1). Catalysed by pyruvate carboxylase: EFS1_1981.

Compounds on the reference map, across all species
Pyruvate; Acetyl-CoA; 2-Oxoglutarate; Oxaloacetate; Succinate; Thiamin diphosphate; Phosphoenolpyruvate; Succinyl-CoA; Fumarate; (S)-Malate; Citrate; Isocitrate; cis-Aconitate; 2-(alpha-Hydroxyethyl)thiamine diphosphate; Oxalosuccinate; 3-Carboxy-1-hydroxypropyl-ThPP; Enzyme N6-(lipoyl)lysine; Enzyme N6-(dihydrolipoyl)lysine; [Dihydrolipoyllysine-residue succinyltransferase] S-succinyldihydrolipoyllysine; [Dihydrolipoyllysine-residue acetyltransferase] S-acetyldihydrolipoyllysine

Modules complete in this genome
- Pyruvate oxidation, pyruvate => acetyl-CoA (M00307)

Related pathways
- Glycolysis / Gluconeogenesis; Ascorbate and aldarate metabolism; Fatty acid biosynthesis; Fatty acid degradation; Oxidative phosphorylation; Arginine biosynthesis; Alanine, aspartate and glutamate metabolism; Valine, leucine and isoleucine degradation; Tyrosine metabolism; D-Amino acid metabolism; Glyoxylate and dicarboxylate metabolism
